One subsystem of SRR9220356.asm1 (Gibbons-Lab/2021_microbiome_course_data), a genome-scale metabolic model of an organism or community that the file does not name: 5 reactions and 16 genes.
The model file names no subsystems; reactions are grouped by the subsystem or pathway that their identifiers have in BiGG, VMH, KEGG or MetaCyc, so a group may be only a fragment of its pathway.

1. Menaquinol oxidase  71 protons
   2 H+ [cytosol] + Menaquinol 7 [cytosol] + 0.5 O2 [cytosol] → H2O [cytosol] + 2 H+ [extracellular space] + Menaquinone 7 [cytosol]
   Genes: (k141_115_72 and k141_115_73) or (k141_98_203 and k141_98_493) or (k141_98_203 and k141_98_355 and k141_98_356 and k141_98_493)

2. Menauinol oxidase  72 protons
   4 H+ [cytosol] + Menaquinol 7 [cytosol] + 0.5 O2 [cytosol] → H2O [cytosol] + 4 H+ [extracellular space] + Menaquinone 7 [cytosol]
   Genes: k141_115_71 and k141_115_72 and k141_115_73

3. FMN reductase  NADPH dependent
   FMN C17H19N4O9P + H+ + NADPH → Flavin mononucleotide reduced C17H21N4O9P + NADP+  (cytosol)
   Genes: k141_98_313

4. Heme O synthase, EC 2.5.1.-
   Farnesyl diphosphate + H2O + Protoheme → Heme O C49H56FeN4O5 + Diphosphate  (cytosol)
   Genes: k141_115_75

5. Nitrate reductase
   2 H+ [cytosol] + Menaquinol 7 [cytosol] + Nitrate [cytosol] → H2O [cytosol] + 2 H+ [extracellular space] + Menaquinone 7 [cytosol] + Nitrite [cytosol]
   Genes: k141_39_156 or (k141_39_156 and k141_95_7) or (k141_82_19 and k141_98_795 and k141_98_798) or (k141_98_795 and k141_98_796 and k141_98_797)

Genes: k141_115_72, k141_115_73, k141_98_203, k141_98_493, k141_98_355, k141_98_356, k141_115_71, k141_98_313, k141_115_75, k141_39_156, k141_95_7, k141_82_19, k141_98_795, k141_98_798, k141_98_796, k141_98_797

Subsystem: Membrane bioenergetics